R_gnavus (DriesClose/Validation-PaRMMoSaHN): cyanide detoxification I
Organism: an organism or community that the file does not name
3 reactions.

reaction | equation | compartment | EC | gene rule | PMID
Cysteine hydrogen-sulfide-lyase (adding HCN) | HCN + Cysteine ⇌ H+ + H2S + L-3-Cyanoalanine | cytosol | 4.4.1.9 | - | -
L-cysteine hydrogen-sulfide-lyase (adding HCN) | L-Cysteine + HCN → H+ + H2S + L-3-Cyanoalanine | cytosol | 4.4.1.9 | - | -
Cysteine hydrogen-sulfide-lyase (adding HCN) | HCN + D-Cysteine → H+ + H2S + L-3-Cyanoalanine | cytosol | 4.4.1.9 | - | -